# Naphthalene degradation - Mycobacterium avium subsp. paratuberculosis E1
KEGG pathway mavi00626
Organism: Mycobacterium avium subsp. paratuberculosis E1 (Prokaryotes > Bacteria > Actinomycetota > Mycobacterium)
Derived from the reference map by orthology, which does not show that the pathway is active here.
Class: Metabolism > Xenobiotics biodegradation and metabolism

Reactions
1-Hydroxymethylnaphthalene => 1-Naphthaldehyde. 1-Hydroxymethylnaphthalene + NAD+ <=> 1-Naphthaldehyde + NADH + H+ (R06917, EC 1.1.1.1). Catalysed by S-(hydroxymethyl)glutathione dehydrogenase / alcohol dehydrogenase: RC58_16230; alcohol dehydrogenase, propanol-preferring: RC58_11280.
(2-Naphthyl)methanol => 2-Naphthaldehyde. (2-Naphthyl)methanol + NAD+ <=> 2-Naphthaldehyde + NADH + H+ (R06927, EC 1.1.1.1). Catalysed by S-(hydroxymethyl)glutathione dehydrogenase / alcohol dehydrogenase: RC58_16230; alcohol dehydrogenase, propanol-preferring: RC58_11280.
